Pseudomonas_E_sp__S8_bc07__testmultiplegenomes_RAST_fbamodel_SEED_model (TheMEMOLab/SalmonMicrobialGenomeAtlas_SMGA): Fatty acid biosynthesis
Organism: an organism or community that the file does not name
35 reactions and 24 genes.
The model file names no subsystems; reactions are grouped by the subsystem or pathway that their identifiers have in BiGG, VMH, KEGG or MetaCyc, so a group may be only a fragment of its pathway.

1. (3R)-3-Hydroxybutanoyl-[acyl-carrier-protein] hydro-lyase, EC 2.3.1.85, 2.3.1.86, 4.2.1.58
   (R)-3-Hydroxyoctanoyl-[acyl-carrier protein] <-> H2O + (2E)-Octenoyl-[acp]  (cytosol_0)
   Genes: Pseudomonas_E_sp._S8_bc07__testmultiplegenomes.RAST.CDS.3201 or Pseudomonas_E_sp._S8_bc07__testmultiplegenomes.RAST.CDS.6401

2. Octanoyl acyl carrier protein malonyl CoA C acyltransferasedecarboxylating oxoacyl and enoyl reducing, EC 1.3.1.9, 2.3.1.86
   NADH + H+ + (2E)-Octenoyl-[acp] -> NAD + Octanoyl-ACP  (cytosol_0)
   Genes: Pseudomonas_E_sp._S8_bc07__testmultiplegenomes.RAST.CDS.569

3. Octanoyl acyl carrier protein malonyl acyl carrier protein C acyltransferase decarboxylating, EC 2.3.1.179, 2.3.1.180, 2.3.1.41
   Octanoyl-ACP + Malonyl-acyl-carrierprotein- -> CO2 + 3-oxodecanoyl-acp + ACP  (cytosol_0)
   Genes: Pseudomonas_E_sp._S8_bc07__testmultiplegenomes.RAST.CDS.6400 or (Pseudomonas_E_sp._S8_bc07__testmultiplegenomes.RAST.CDS.6610 or Pseudomonas_E_sp._S8_bc07__testmultiplegenomes.RAST.CDS.6468) or Pseudomonas_E_sp._S8_bc07__testmultiplegenomes.RAST.CDS.3984 or Pseudomonas_E_sp._S8_bc07__testmultiplegenomes.RAST.CDS.3968

4. (3R)-3-Hydroxydecanoyl-[acyl-carrier-protein]:NADP+ oxidoreductase, EC 1.1.1.100, 2.3.1.85, 2.3.1.86
   NADP + (R)-3-Hydroxydecanoyl-[acyl-carrier protein] <-> NADPH + H+ + 3-oxodecanoyl-acp  (cytosol_0)
   Genes: Pseudomonas_E_sp._S8_bc07__testmultiplegenomes.RAST.CDS.3986 or Pseudomonas_E_sp._S8_bc07__testmultiplegenomes.RAST.CDS.6466

5. Acyl carrier protein acetyltransferase
   CoA + H+ + hexadecanoyl-acp <-> Palmitoyl-CoA + ACP  (cytosol_0)
   Genes: Pseudomonas_E_sp._S8_bc07__testmultiplegenomes.RAST.CDS.6465 or Pseudomonas_E_sp._S8_bc07__testmultiplegenomes.RAST.CDS.4972

6. Malonyl CoA acyl carrier protein S malonyltransferase, EC 2.3.1.39, 2.3.1.85, 2.3.1.86
   H+ + Malonyl-CoA + ACP <-> CoA + Malonyl-acyl-carrierprotein-  (cytosol_0)
   Genes: (Pseudomonas_E_sp._S8_bc07__testmultiplegenomes.RAST.CDS.3971 or Pseudomonas_E_sp._S8_bc07__testmultiplegenomes.RAST.CDS.6467 or Pseudomonas_E_sp._S8_bc07__testmultiplegenomes.RAST.CDS.3970) or (Pseudomonas_E_sp._S8_bc07__testmultiplegenomes.RAST.CDS.4972 or Pseudomonas_E_sp._S8_bc07__testmultiplegenomes.RAST.CDS.6465)

7. butyryl acyl carrier protein malonyl acyl carrier protein C acyltransferase decarboxylating, EC 2.3.1.179, 2.3.1.180, 2.3.1.41
   Butyryl-ACP + Malonyl-acyl-carrierprotein- -> CO2 + 3-Oxohexanoyl-[acp] + ACP  (cytosol_0)
   Genes: Pseudomonas_E_sp._S8_bc07__testmultiplegenomes.RAST.CDS.6400 or Pseudomonas_E_sp._S8_bc07__testmultiplegenomes.RAST.CDS.3987 or (Pseudomonas_E_sp._S8_bc07__testmultiplegenomes.RAST.CDS.6468 or Pseudomonas_E_sp._S8_bc07__testmultiplegenomes.RAST.CDS.6610) or Pseudomonas_E_sp._S8_bc07__testmultiplegenomes.RAST.CDS.3984 or Pseudomonas_E_sp._S8_bc07__testmultiplegenomes.RAST.CDS.3968

8. (3R)-3-Hydroxyhexanoyl-[acyl-carrier-protein]:NADP+ oxidoreductase, EC 1.1.1.100, 2.3.1.85, 2.3.1.86
   NADP + D-3-Hydroxyhexanoyl-[acp] <-> NADPH + 3-Oxohexanoyl-[acp]  (cytosol_0)
   Genes: Pseudomonas_E_sp._S8_bc07__testmultiplegenomes.RAST.CDS.3986 or Pseudomonas_E_sp._S8_bc07__testmultiplegenomes.RAST.CDS.6466

9. acetyl-CoA:[acyl-carrier-protein] S-acetyltransferase, EC 2.3.1.179, 2.3.1.180, 2.3.1.38
   Acetyl-CoA + ACP <-> CoA + Acetyl-ACP  (cytosol_0)
   Genes: Pseudomonas_E_sp._S8_bc07__testmultiplegenomes.RAST.CDS.3970 or Pseudomonas_E_sp._S8_bc07__testmultiplegenomes.RAST.CDS.3971 or Pseudomonas_E_sp._S8_bc07__testmultiplegenomes.RAST.CDS.6467

10. Acyl acyl carrier protein malonyl acyl carrier protein C acyltransferase decarboxylating, EC 2.3.1.179, 2.3.1.180, 2.3.1.41
   Malonyl-acyl-carrierprotein- + Acetyl-ACP -> CO2 + Acetoacetyl-ACP + ACP  (cytosol_0)
   Genes: Pseudomonas_E_sp._S8_bc07__testmultiplegenomes.RAST.CDS.6400 or Pseudomonas_E_sp._S8_bc07__testmultiplegenomes.RAST.CDS.3987 or (Pseudomonas_E_sp._S8_bc07__testmultiplegenomes.RAST.CDS.6468 or Pseudomonas_E_sp._S8_bc07__testmultiplegenomes.RAST.CDS.6610) or Pseudomonas_E_sp._S8_bc07__testmultiplegenomes.RAST.CDS.3984 or Pseudomonas_E_sp._S8_bc07__testmultiplegenomes.RAST.CDS.3968

11. (3R)-3-Hydroxybutanoyl-[acyl-carrier protein]:NADP+ oxidoreductase, EC 1.1.1.100, 2.3.1.85, 2.3.1.86
   NADP + (R)-3-Hydroxybutanoyl-[acyl-carrier protein] <-> NADPH + Acetoacetyl-ACP  (cytosol_0)
   Genes: Pseudomonas_E_sp._S8_bc07__testmultiplegenomes.RAST.CDS.3986 or Pseudomonas_E_sp._S8_bc07__testmultiplegenomes.RAST.CDS.6466

12. hexanoyl acyl carrier protein malonyl acyl carrier protein C acyltransferase decarboxylating, EC 2.3.1.179, 2.3.1.180, 2.3.1.41
   H+ + Hexanoyl-ACP + Malonyl-acyl-carrierprotein- -> CO2 + 3-oxooctanoyl-acp + ACP  (cytosol_0)
   Genes: Pseudomonas_E_sp._S8_bc07__testmultiplegenomes.RAST.CDS.6400 or Pseudomonas_E_sp._S8_bc07__testmultiplegenomes.RAST.CDS.3987 or (Pseudomonas_E_sp._S8_bc07__testmultiplegenomes.RAST.CDS.6610 or Pseudomonas_E_sp._S8_bc07__testmultiplegenomes.RAST.CDS.6468) or Pseudomonas_E_sp._S8_bc07__testmultiplegenomes.RAST.CDS.3984 or Pseudomonas_E_sp._S8_bc07__testmultiplegenomes.RAST.CDS.3968

13. (3R)-3-Hydroxyoctanoyl-[acyl-carrier-protein]:NADP+ oxidoreductase, EC 1.1.1.100, 2.3.1.85, 2.3.1.86
   NADP + (R)-3-Hydroxyoctanoyl-[acyl-carrier protein] <-> NADPH + H+ + 3-oxooctanoyl-acp  (cytosol_0)
   Genes: Pseudomonas_E_sp._S8_bc07__testmultiplegenomes.RAST.CDS.3986 or Pseudomonas_E_sp._S8_bc07__testmultiplegenomes.RAST.CDS.6466

14. FabH, EC 2.3.1.180
   Acetyl-CoA + Malonyl-acyl-carrierprotein- -> CoA + CO2 + Acetoacetyl-ACP  (cytosol_0)
   Genes: Pseudomonas_E_sp._S8_bc07__testmultiplegenomes.RAST.CDS.2720

15. Decanoyl acyl carrier protein malonyl acyl carrier protein C acyltransferase decarboxylating, EC 2.3.1.179, 2.3.1.180, 2.3.1.41
   Decanoyl-ACP + Malonyl-acyl-carrierprotein- -> CO2 + 3-oxododecanoyl-acp + ACP  (cytosol_0)
   Genes: Pseudomonas_E_sp._S8_bc07__testmultiplegenomes.RAST.CDS.6400 or (Pseudomonas_E_sp._S8_bc07__testmultiplegenomes.RAST.CDS.6610 or Pseudomonas_E_sp._S8_bc07__testmultiplegenomes.RAST.CDS.6468) or Pseudomonas_E_sp._S8_bc07__testmultiplegenomes.RAST.CDS.3984 or Pseudomonas_E_sp._S8_bc07__testmultiplegenomes.RAST.CDS.3968

16. (3R)-3-Hydroxydodecanoyl-[acyl-carrier-protein]:NADP+ oxidoreductase, EC 1.1.1.100, 2.3.1.85, 2.3.1.86
   NADP + D-3-Hydroxydodecanoyl-[acp] <-> NADPH + 3-oxododecanoyl-acp  (cytosol_0)
   Genes: Pseudomonas_E_sp._S8_bc07__testmultiplegenomes.RAST.CDS.6466

17. dodecanoyl acyl carrier protein malonyl acyl carrier protein C acyltransferase decarboxylating, EC 2.3.1.179, 2.3.1.180, 2.3.1.41
   Dodecanoyl-ACP + Malonyl-acyl-carrierprotein- -> CO2 + 3-oxotetradecanoyl-acp + ACP  (cytosol_0)
   Genes: Pseudomonas_E_sp._S8_bc07__testmultiplegenomes.RAST.CDS.6400 or (Pseudomonas_E_sp._S8_bc07__testmultiplegenomes.RAST.CDS.6468 or Pseudomonas_E_sp._S8_bc07__testmultiplegenomes.RAST.CDS.6610) or Pseudomonas_E_sp._S8_bc07__testmultiplegenomes.RAST.CDS.3984 or Pseudomonas_E_sp._S8_bc07__testmultiplegenomes.RAST.CDS.3968

18. 3R 3 Hydroxytetradecanoyl acyl carrier protein NADP plus oxidoreductase, EC 1.1.1.100, 2.3.1.85, 2.3.1.86
   NADP + HMA <-> NADPH + 3-oxotetradecanoyl-acp  (cytosol_0)
   Genes: Pseudomonas_E_sp._S8_bc07__testmultiplegenomes.RAST.CDS.6466

19. Tetradecanoyl acyl carrier protein malonyl acyl carrier protein C acyltransferase decarboxylating, EC 2.3.1.179, 2.3.1.180, 2.3.1.41
   Myristoyl-ACP + Malonyl-acyl-carrierprotein- -> CO2 + 3-oxohexadecanoyl-acp + ACP  (cytosol_0)
   Genes: Pseudomonas_E_sp._S8_bc07__testmultiplegenomes.RAST.CDS.6400 or Pseudomonas_E_sp._S8_bc07__testmultiplegenomes.RAST.CDS.3987 or (Pseudomonas_E_sp._S8_bc07__testmultiplegenomes.RAST.CDS.6468 or Pseudomonas_E_sp._S8_bc07__testmultiplegenomes.RAST.CDS.6610) or Pseudomonas_E_sp._S8_bc07__testmultiplegenomes.RAST.CDS.3984 or Pseudomonas_E_sp._S8_bc07__testmultiplegenomes.RAST.CDS.3968

20. (3R)-3-Hydroxypalmitoyl-[acyl-carrier-protein]:NADP+ oxidoreductase, EC 1.1.1.100, 2.3.1.85, 2.3.1.86
   NADP + R-3-hydroxypalmitoyl-acyl-carrierprotein- <-> NADPH + 3-oxohexadecanoyl-acp  (cytosol_0)
   Genes: Pseudomonas_E_sp._S8_bc07__testmultiplegenomes.RAST.CDS.3986 or Pseudomonas_E_sp._S8_bc07__testmultiplegenomes.RAST.CDS.6466

21. (3R)-3-Hydroxybutanoyl-[acyl-carrier-protein] hydro-lyase, EC 4.2.1.58
   (R)-3-Hydroxybutanoyl-[acyl-carrier protein] <-> H2O + But-2-enoyl-[acyl-carrier protein]  (cytosol_0)
   Genes: Pseudomonas_E_sp._S8_bc07__testmultiplegenomes.RAST.CDS.3201 or Pseudomonas_E_sp._S8_bc07__testmultiplegenomes.RAST.CDS.6401

22. Butyryl acyl carrier protein malonyl CoA C acyltransferasedecarboxylating oxoacyl and enoyl reducing, EC 1.3.1.9, 2.3.1.86
   NADH + 2 H+ + But-2-enoyl-[acyl-carrier protein] -> NAD + Butyryl-ACP  (cytosol_0)
   Genes: Pseudomonas_E_sp._S8_bc07__testmultiplegenomes.RAST.CDS.569

23. (3R)-3-Hydroxypalmitoyl-[acyl-carrier-protein] hydro-lyase, EC 2.3.1.85, 2.3.1.86, 4.2.1.59
   HMA <-> H2O + (2E)-Tetradecenoyl-[acp]  (cytosol_0)
   Genes: Pseudomonas_E_sp._S8_bc07__testmultiplegenomes.RAST.CDS.6401

24. Tetradecanoyl acyl carrier protein malonyl CoA C acyltransferasedecarboxylating oxoacyl and enoyl reducing, EC 1.3.1.9, 2.3.1.86
   NADH + 2 H+ + (2E)-Tetradecenoyl-[acp] -> NAD + Myristoyl-ACP  (cytosol_0)
   Genes: Pseudomonas_E_sp._S8_bc07__testmultiplegenomes.RAST.CDS.569

25. (3R)-3-Hydroxybutanoyl-[acyl-carrier-protein] hydro-lyase, EC 2.3.1.85, 2.3.1.86, 4.2.1.58
   D-3-Hydroxyhexanoyl-[acp] <-> H2O + (2E)-Hexenoyl-[acp]  (cytosol_0)
   Genes: Pseudomonas_E_sp._S8_bc07__testmultiplegenomes.RAST.CDS.3201 or Pseudomonas_E_sp._S8_bc07__testmultiplegenomes.RAST.CDS.6401

26. Hexanoyl acyl carrier protein malonyl CoA C acyltransferasedecarboxylating oxoacyl and enoyl reducing, EC 1.3.1.9, 2.3.1.86
   NADH + H+ + (2E)-Hexenoyl-[acp] -> NAD + Hexanoyl-ACP  (cytosol_0)
   Genes: Pseudomonas_E_sp._S8_bc07__testmultiplegenomes.RAST.CDS.569

27. Palmitate:CoA ligase (AMP-forming), EC 6.2.1.3
   ATP + CoA + Palmitate -> PPi + AMP + H+ + Palmitoyl-CoA  (cytosol_0)
   Genes: Pseudomonas_E_sp._S8_bc07__testmultiplegenomes.RAST.CDS.6117 or Pseudomonas_E_sp._S8_bc07__testmultiplegenomes.RAST.CDS.6116 or Pseudomonas_E_sp._S8_bc07__testmultiplegenomes.RAST.CDS.6409

28. (3R)-3-Hydroxybutanoyl-[acyl-carrier-protein] hydro-lyase, EC 2.3.1.85, 2.3.1.86, 4.2.1.58
   D-3-Hydroxydodecanoyl-[acp] <-> H2O + (2E)-Dodecenoyl-[acp]  (cytosol_0)
   Genes: Pseudomonas_E_sp._S8_bc07__testmultiplegenomes.RAST.CDS.3201 or Pseudomonas_E_sp._S8_bc07__testmultiplegenomes.RAST.CDS.6401

29. Dodecanoyl acyl carrier protein malonyl CoA C acyltransferasedecarboxylating oxoacyl and enoyl reducing, EC 1.3.1.9, 2.3.1.86
   NADH + 2 H+ + (2E)-Dodecenoyl-[acp] -> NAD + Dodecanoyl-ACP  (cytosol_0)
   Genes: Pseudomonas_E_sp._S8_bc07__testmultiplegenomes.RAST.CDS.569

30. Acetyl-CoA:carbon-dioxide ligase (ADP-forming), EC 6.4.1.2
   ATP + Acetyl-CoA + H2CO3 -> ADP + Phosphate + H+ + Malonyl-CoA  (cytosol_0)
   Genes: Pseudomonas_E_sp._S8_bc07__testmultiplegenomes.RAST.CDS.3195 or (Pseudomonas_E_sp._S8_bc07__testmultiplegenomes.RAST.CDS.5284 or Pseudomonas_E_sp._S8_bc07__testmultiplegenomes.RAST.CDS.5283) or Pseudomonas_E_sp._S8_bc07__testmultiplegenomes.RAST.CDS.2242

31. (3R)-3-Hydroxypalmitoyl-[acyl-carrier-protein] hydro-lyase, EC 2.3.1.85, 2.3.1.86, 4.2.1.61
   R-3-hydroxypalmitoyl-acyl-carrierprotein- <-> H2O + (2E)-Hexadecenoyl-[acp]  (cytosol_0)
   Genes: Pseudomonas_E_sp._S8_bc07__testmultiplegenomes.RAST.CDS.3201 or Pseudomonas_E_sp._S8_bc07__testmultiplegenomes.RAST.CDS.6401

32. Hexadecanoyl acyl carrier protein malonyl CoA C acyltransferasedecarboxylating oxoacyl and enoyl reducing, EC 1.3.1.9, 2.3.1.86
   NADH + H+ + (2E)-Hexadecenoyl-[acp] -> NAD + hexadecanoyl-acp  (cytosol_0)
   Genes: Pseudomonas_E_sp._S8_bc07__testmultiplegenomes.RAST.CDS.569

33. (3R)-3-Hydroxybutanoyl-[acyl-carrier-protein] hydro-lyase, EC 2.3.1.85, 2.3.1.86, 4.2.1.58
   (R)-3-Hydroxydecanoyl-[acyl-carrier protein] <-> H2O + H+ + (2E)-Decenoyl-[acp]  (cytosol_0)
   Genes: Pseudomonas_E_sp._S8_bc07__testmultiplegenomes.RAST.CDS.6401

34. Decanoyl acyl carrier protein malonyl CoA C acyltransferasedecarboxylating oxoacyl and enoyl reducing, EC 1.3.1.9, 2.3.1.86
   NADH + 2 H+ + (2E)-Decenoyl-[acp] -> NAD + Decanoyl-ACP  (cytosol_0)
   Genes: Pseudomonas_E_sp._S8_bc07__testmultiplegenomes.RAST.CDS.569

35. decenoyl-[acyl-carrier-protein] delta2-trans-delta3-cis-isomerase, EC 5.3.3.14
   (2E)-Decenoyl-[acp] <-> cis-3-Decenoyl-[acyl-carrier protein]  (cytosol_0)
   Genes: Pseudomonas_E_sp._S8_bc07__testmultiplegenomes.RAST.CDS.6401 or Pseudomonas_E_sp._S8_bc07__testmultiplegenomes.RAST.CDS.6401

Genes: Pseudomonas_E_sp._S8_bc07__testmultiplegenomes.RAST.CDS.3201, Pseudomonas_E_sp._S8_bc07__testmultiplegenomes.RAST.CDS.6401, Pseudomonas_E_sp._S8_bc07__testmultiplegenomes.RAST.CDS.6400, Pseudomonas_E_sp._S8_bc07__testmultiplegenomes.RAST.CDS.3987, Pseudomonas_E_sp._S8_bc07__testmultiplegenomes.RAST.CDS.6468, Pseudomonas_E_sp._S8_bc07__testmultiplegenomes.RAST.CDS.6610, Pseudomonas_E_sp._S8_bc07__testmultiplegenomes.RAST.CDS.3984, Pseudomonas_E_sp._S8_bc07__testmultiplegenomes.RAST.CDS.3968, Pseudomonas_E_sp._S8_bc07__testmultiplegenomes.RAST.CDS.569, Pseudomonas_E_sp._S8_bc07__testmultiplegenomes.RAST.CDS.2720, Pseudomonas_E_sp._S8_bc07__testmultiplegenomes.RAST.CDS.6465, Pseudomonas_E_sp._S8_bc07__testmultiplegenomes.RAST.CDS.4972, Pseudomonas_E_sp._S8_bc07__testmultiplegenomes.RAST.CDS.3986, Pseudomonas_E_sp._S8_bc07__testmultiplegenomes.RAST.CDS.6466, Pseudomonas_E_sp._S8_bc07__testmultiplegenomes.RAST.CDS.3971, Pseudomonas_E_sp._S8_bc07__testmultiplegenomes.RAST.CDS.6467, Pseudomonas_E_sp._S8_bc07__testmultiplegenomes.RAST.CDS.3970, Pseudomonas_E_sp._S8_bc07__testmultiplegenomes.RAST.CDS.6117, Pseudomonas_E_sp._S8_bc07__testmultiplegenomes.RAST.CDS.6116, Pseudomonas_E_sp._S8_bc07__testmultiplegenomes.RAST.CDS.6409, Pseudomonas_E_sp._S8_bc07__testmultiplegenomes.RAST.CDS.3195, Pseudomonas_E_sp._S8_bc07__testmultiplegenomes.RAST.CDS.5284, Pseudomonas_E_sp._S8_bc07__testmultiplegenomes.RAST.CDS.5283, Pseudomonas_E_sp._S8_bc07__testmultiplegenomes.RAST.CDS.2242